Nonribosomal peptide structures - Lactobacillus delbrueckii subsp. bulgaricus ATCC 11842
KEGG pathway ldb01054
Organism: Lactobacillus delbrueckii subsp. bulgaricus ATCC 11842 (Prokaryotes > Bacteria > Bacilli > Lactobacillus)
Projected from a reference pathway through KEGG orthologs, so not all of it need apply to this organism.
Class: Metabolism > Metabolism of terpenoids and polyketides

[Genes]
racD (Ldb2043): Aspartate racemase [K01779; EC 5.1.1.13]
